1249655.3 (emmamglass/Bacterial_Pathogens_GENRE_Database): Fatty acid biosynthesis
Organism: Ehrlichia chaffeensis str. Saint Vincent
41 reactions and 7 genes.
The model file names no subsystems; reactions are grouped by the subsystem or pathway that their identifiers have in BiGG, VMH, KEGG or MetaCyc, so a group may be only a fragment of its pathway.
Identifiers like echa:ECHHL_0720 are KEGG genes, often of other species, which seem to stand in for this genome's matching genes.

1. C-acyltransferase(decarboxylating, oxoacyl- and enoyl-reducing), EC 1.3.1.9, 2.3.1.86
   NAD + Myristoyl-ACP ⇌ (2E)-Tetradecenoyl-[acp] + NADH + 2 H+  (cytosol)
   Genes: echa:ECHHL_0720 or ech:ECH_0974

2. C-acyltransferase(decarboxylating, oxoacyl- and enoyl-reducing and, EC 1.3.1.10, 2.3.1.85
   NADP + Myristoyl-ACP ⇌ NADPH + 2 H+ + (2E)-Tetradecenoyl-[acp]  (cytosol)
   Genes: echa:ECHHL_0720

3. Fatty-Acid Synthase, EC 2.3.1.85, 2.3.1.86, 4.2.1.59
   HMA ⇌ H2O + (2E)-Tetradecenoyl-[acp]  (cytosol)
   Genes: echl:ECHLIB_0101

4. Trans-Octadec-2-Enoyl-[Acyl-Carrier-Protein] Reductase, EC 1.3.1.-, 1.3.1.9
   Stearoyl-[acyl-carrier protein] + NAD ⇌ (2E)-Octadecenoyl-[acp] + NADH + H+  (cytosol)
   Genes: echa:ECHHL_0720 or ech:ECH_0974

5. 3-Hydroxyacyl-Thioester Dehydratase, EC 4.2.1.-
   3-Hydroxystearoyl-[acp] ⇌ H2O + (2E)-Octadecenoyl-[acp]  (cytosol)
   Genes: echl:ECHLIB_0101

6. (3R)-3-Hydroxypalmitoyl-[acyl-carrier-protein]:NADP+ oxidoreductase, EC 1.1.1.100, 2.3.1.85, 2.3.1.86
   R-3-hydroxypalmitoyl-acyl-carrierprotein- + NADP + 2 H+ ⇌ NADPH + 3-oxohexadecanoyl-acp  (cytosol)
   Genes: ech:ECH_0669 or lpak:GDS87_09945

7. 3-oxoacyl-[acyl-carrier-protein] synthase, EC 2.3.1.179, 2.3.1.180, 2.3.1.41
   Myristoyl-ACP + Malonyl-acyl-carrierprotein- ⇌ 3-oxohexadecanoyl-acp + CO2 + ACP  (cytosol)
   Genes: echv:ECHSTV_0262

8. 3-oxo-hexanoyl-[acyl-carrier protein] synthase, EC 2.3.1.179, 2.3.1.180, 2.3.1.41
   Butyryl-ACP + Malonyl-acyl-carrierprotein- ⇌ 3-Oxohexanoyl-[acp] + ACP + CO2  (cytosol)
   Genes: echv:ECHSTV_0262

9. 3-Hydroxyhexanoyl-[Acyl-Carrier Protein] Reductase, EC 1.1.1.100, 2.3.1.85, 2.3.1.86
   D-3-Hydroxyhexanoyl-[acp] + NADP ⇌ NADPH + 3-Oxohexanoyl-[acp]  (cytosol)
   Genes: ech:ECH_0669 or lpak:GDS87_09945

10. 3-oxo-decanoyl-[acyl-carrier protein] synthase, EC 2.3.1.179, 2.3.1.180, 2.3.1.41
   Octanoyl-ACP + Malonyl-acyl-carrierprotein- ⇌ 3-oxodecanoyl-acp + CO2 + ACP  (cytosol)
   Genes: echv:ECHSTV_0262

11. (3R)-3-Hydroxydecanoyl-[acyl-carrier-protein]:NADP+ oxidoreductase, EC 1.1.1.100, 2.3.1.85, 2.3.1.86
   (R)-3-Hydroxydecanoyl-[acyl-carrier protein] + NADP ⇌ NADPH + H+ + 3-oxodecanoyl-acp  (cytosol)
   Genes: ech:ECH_0669 or lpak:GDS87_09945

12. Beta-Ketoacyl-Acp Synthetase, EC 2.3.1.179, 2.3.1.180, 2.3.1.41
   Dodecanoyl-ACP + Malonyl-acyl-carrierprotein- ⇌ 3-oxotetradecanoyl-acp + CO2 + ACP  (cytosol)
   Genes: echv:ECHSTV_0262

13. 3-Oxo-Meristoyl-[Acyl-Carrier Protein] Reductase, EC 1.1.1.100, 2.3.1.85, 2.3.1.86
   HMA + NADP ⇌ NADPH + 3-oxotetradecanoyl-acp  (cytosol)
   Genes: ech:ECH_0669 or lpak:GDS87_09945

14. 3-oxo-octanoyl-[acyl-carrier protein] synthase, EC 2.3.1.179, 2.3.1.180, 2.3.1.41
   Hexanoyl-ACP + H+ + Malonyl-acyl-carrierprotein- ⇌ 3-oxooctanoyl-acp + CO2 + ACP  (cytosol)
   Genes: echv:ECHSTV_0262

15. (3R)-3-Hydroxyoctanoyl-[acyl-carrier-protein]:NADP+ oxidoreductase, EC 1.1.1.100, 2.3.1.85, 2.3.1.86
   (R)-3-Hydroxyoctanoyl-[acyl-carrier protein] + NADP ⇌ NADPH + H+ + 3-oxooctanoyl-acp  (cytosol)
   Genes: ech:ECH_0669 or lpak:GDS87_09945

16. Acetoacetyl-[Acyl-Carrier Protein] Synthase, EC 2.3.1.179, 2.3.1.180, 2.3.1.41
   Acetyl-ACP + Malonyl-acyl-carrierprotein- ⇌ Acetoacetyl-ACP + CO2 + ACP  (cytosol)
   Genes: echv:ECHSTV_0262

17. (3R)-3-Hydroxybutanoyl-[acyl-carrier protein]:NADP+ oxidoreductase, EC 1.1.1.100, 2.3.1.85, 2.3.1.86
   (R)-3-Hydroxybutanoyl-[acyl-carrier protein] + NADP ⇌ NADPH + Acetoacetyl-ACP  (cytosol)
   Genes: ech:ECH_0669 or lpak:GDS87_09945

18. 3-oxo-dodecanoyl-[acyl-carrier protein] synthase, EC 2.3.1.179, 2.3.1.180, 2.3.1.41
   Decanoyl-ACP + Malonyl-acyl-carrierprotein- ⇌ 3-oxododecanoyl-acp + CO2 + ACP  (cytosol)
   Genes: echv:ECHSTV_0262

19. 3-Oxo-Dodecanoyl-[Acyl-Carrier Protein] Reductase, EC 1.1.1.100, 2.3.1.85, 2.3.1.86
   D-3-Hydroxydodecanoyl-[acp] + NADP ⇌ NADPH + 3-oxododecanoyl-acp  (cytosol)
   Genes: ech:ECH_0669 or lpak:GDS87_09945

20. 3-Oxoacyl-[Acyl-Carrier-Protein] Synthase Homolog, EC 2.3.1.-, 2.3.1.179, 2.3.1.41
   hexadecanoyl-acp + H+ + Malonyl-acyl-carrierprotein- ⇌ 3-Oxostearoyl-[acp] + CO2 + ACP  (cytosol)
   Genes: echv:ECHSTV_0262

21. FabD, EC 2.3.1.39, 2.3.1.85, 2.3.1.86
   H+ + Malonyl-CoA + ACP ⇌ CoA + Malonyl-acyl-carrierprotein-  (cytosol)
   Genes: ech:ECH_0227

22. Oleoyl-[acyl-carrier-protein] hydrolase, EC 2.3.1.85, 3.1.2.14
   H2O + hexadecanoyl-acp ⇌ Palmitate + ACP  (cytosol)

23. 3-oxoacyl-[acyl-carrier-protein] reductase, EC 1.1.1.100
   NADPH + H+ + 3-Oxostearoyl-[acp] ⇌ 3-Hydroxystearoyl-[acp] + NADP  (cytosol)
   Genes: ech:ECH_0669 or lpak:GDS87_09945

24. Fatty-Acid Synthase, EC 2.3.1.85, 2.3.1.86, 4.2.1.58
   (R)-3-Hydroxyoctanoyl-[acyl-carrier protein] ⇌ H2O + (2E)-Octenoyl-[acp]  (cytosol)
   Genes: echl:ECHLIB_0101

25. Enoyl-[Acyl-Carrier-Protein] Reductase (Nadph) (N-C8:0), EC 1.3.1.10, 1.3.1.39, 2.3.1.85
   (2E)-Octenoyl-[acp] + NADPH + H+ ⇌ NADP + Octanoyl-ACP  (cytosol)
   Genes: echa:ECHHL_0720

26. Trans Oct-2-Enoyl-[Acp] Reductase, EC 1.3.1.9, 2.3.1.86
   NAD + Octanoyl-ACP ⇌ NADH + H+ + (2E)-Octenoyl-[acp]  (cytosol)
   Genes: echa:ECHHL_0720 or ech:ECH_0974

27. Fatty-Acid Synthase, EC 2.3.1.85, 2.3.1.86, 4.2.1.58
   D-3-Hydroxyhexanoyl-[acp] ⇌ H2O + (2E)-Hexenoyl-[acp]  (cytosol)
   Genes: echl:ECHLIB_0101

28. Enoyl-[Acyl-Carrier-Protein] Reductase (Nadph) (N-C6:0), EC 1.3.1.10, 1.3.1.39, 2.3.1.85
   (2E)-Hexenoyl-[acp] + NADPH + H+ ⇌ NADP + Hexanoyl-ACP  (cytosol)
   Genes: echa:ECHHL_0720

29. Trans Hex-2-Enoyl-[Acp]-Reductase, EC 1.3.1.9, 2.3.1.86
   NAD + Hexanoyl-ACP ⇌ NADH + H+ + (2E)-Hexenoyl-[acp]  (cytosol)
   Genes: echa:ECHHL_0720 or ech:ECH_0974

30. Fatty-Acid Synthase, EC 2.3.1.85, 2.3.1.86, 4.2.1.58
   (R)-3-Hydroxydecanoyl-[acyl-carrier protein] ⇌ H2O + H+ + (2E)-Decenoyl-[acp]  (cytosol)
   Genes: echl:ECHLIB_0101

31. 2enoyl-acp reductase (c10:0), EC 1.3.1.9, 2.3.1.86
   NAD + Decanoyl-ACP ⇌ (2E)-Decenoyl-[acp] + NADH + 2 H+  (cytosol)
   Genes: echa:ECHHL_0720 or ech:ECH_0974

32. Enoyl-[Acyl-Carrier-Protein] Reductase (Nadph) (N-C10:0), EC 1.3.1.10, 2.3.1.85
   NADPH + 2 H+ + (2E)-Decenoyl-[acp] ⇌ NADP + Decanoyl-ACP  (cytosol)
   Genes: echa:ECHHL_0720

33. Crotonoyl-[Acyl-Carrier-Protein] Hydratase, EC 4.2.1.58
   (R)-3-Hydroxybutanoyl-[acyl-carrier protein] ⇌ H2O + But-2-enoyl-[acyl-carrier protein]  (cytosol)
   Genes: echl:ECHLIB_0101

34. 2enoyl-acp reductase (c4:0), EC 1.3.1.9, 2.3.1.86
   NAD + Butyryl-ACP ⇌ But-2-enoyl-[acyl-carrier protein] + NADH + 2 H+  (cytosol)
   Genes: echa:ECHHL_0720 or ech:ECH_0974

35. Enoyl-[Acyl-Carrier-Protein] Reductase (Nadph) (N-C4:0), EC 1.3.1.10
   NADPH + 2 H+ + But-2-enoyl-[acyl-carrier protein] ⇌ NADP + Butyryl-ACP  (cytosol)
   Genes: echa:ECHHL_0720

36. Fatty-Acid Synthase, EC 2.3.1.85, 2.3.1.86, 4.2.1.58
   D-3-Hydroxydodecanoyl-[acp] ⇌ H2O + (2E)-Dodecenoyl-[acp]  (cytosol)
   Genes: echl:ECHLIB_0101

37. Trans Dodec-2-Enoyl-[Acp] Reductase, EC 1.3.1.9, 2.3.1.86
   NAD + Dodecanoyl-ACP ⇌ (2E)-Dodecenoyl-[acp] + NADH + 2 H+  (cytosol)
   Genes: echa:ECHHL_0720 or ech:ECH_0974

38. Enoyl-[Acyl-Carrier-Protein] Reductase (Nadph) (N-C12:0), EC 1.3.1.10, 1.3.1.39, 2.3.1.85
   NADPH + 2 H+ + (2E)-Dodecenoyl-[acp] ⇌ NADP + Dodecanoyl-ACP  (cytosol)
   Genes: echa:ECHHL_0720

39. Fatty-Acid Synthase, EC 2.3.1.85, 2.3.1.86, 4.2.1.61
   2 H+ + R-3-hydroxypalmitoyl-acyl-carrierprotein- ⇌ H2O + (2E)-Hexadecenoyl-[acp]  (cytosol)
   Genes: echl:ECHLIB_0101

40. Hexadecanoyl-[Acyl-Carrier Protein:Malonyl-Coa, EC 1.3.1.10, 2.3.1.85
   (2E)-Hexadecenoyl-[acp] + NADPH + H+ ⇌ NADP + hexadecanoyl-acp  (cytosol)
   Genes: echa:ECHHL_0720

41. 2enoyl-acp reductase (c16:0), EC 1.3.1.9, 2.3.1.86
   NAD + hexadecanoyl-acp ⇌ NADH + H+ + (2E)-Hexadecenoyl-[acp]  (cytosol)
   Genes: echa:ECHHL_0720 or ech:ECH_0974

Genes: echv:ECHSTV_0262, echa:ECHHL_0720, ech:ECH_0974, ech:ECH_0669, lpak:GDS87_09945, echl:ECHLIB_0101, ech:ECH_0227